Pathway: Metabolic pathways - Streptomyces globisporus (part 2 of 9)
KEGG pathway sgb01100
Organism: Streptomyces globisporus (Prokaryotes > Bacteria > Actinomycetota > Streptomyces)
Projected from a reference pathway through KEGG orthologs, so not all of it need apply to this organism.

Glycolysis (Embden-Meyerhof pathway), glucose => pyruvate (module M00001, complete in this genome)
4. D-Fructose 1,6-bisphosphate <=> Glycerone phosphate + D-Glyceraldehyde 3-phosphate (R01068, EC 4.1.2.13). Catalysed by fructose-bisphosphate aldolase, class II: WQO_18625, WQO_33150.
5. Glycerone phosphate <=> D-Glyceraldehyde 3-phosphate. D-Glyceraldehyde 3-phosphate <=> Glycerone phosphate (R01015, EC 5.3.1.1). Catalysed by triosephosphate isomerase (TIM): WQO_07465.
6. D-Glyceraldehyde 3-phosphate <=> 3-Phospho-D-glyceroyl phosphate. D-Glyceraldehyde 3-phosphate + Orthophosphate + NAD+ <=> 3-Phospho-D-glyceroyl phosphate + NADH + H+ (R01061, EC 1.2.1.12). Catalysed by glyceraldehyde 3-phosphate dehydrogenase (phosphorylating): WQO_07475, WQO_30900.
7. 3-Phospho-D-glyceroyl phosphate <=> 3-Phospho-D-glycerate. ATP + 3-Phospho-D-glycerate <=> ADP + 3-Phospho-D-glyceroyl phosphate (R01512, EC 2.7.2.3). Catalysed by phosphoglycerate kinase: pgk (WQO_07470).
8. 3-Phospho-D-glycerate <=> 2-Phospho-D-glycerate. 2-Phospho-D-glycerate <=> 3-Phospho-D-glycerate (R01518, EC 5.4.2.11). Catalysed by 2,3-bisphosphoglycerate-dependent phosphoglycerate mutase: WQO_15600.
9. 2-Phospho-D-glycerate <=> Phosphoenolpyruvate. 2-Phospho-D-glycerate <=> Phosphoenolpyruvate + H2O (R00658, EC 4.2.1.11). Catalysed by enolase 1/2/3: eno (WQO_01450), eno (WQO_13335).
10. Phosphoenolpyruvate <=> Pyruvate. ATP + Pyruvate <=> ADP + Phosphoenolpyruvate (R00200, EC 2.7.1.40). Catalysed by pyruvate kinase: WQO_07740, WQO_24940.

Heme biosynthesis, plants and bacteria, glutamate => heme (module M00121, complete in this genome)
1. L-Glutamate <=> L-Glutamyl-tRNA(Glu). tRNA(Glu) + L-Glutamate + ATP <=> L-Glutamyl-tRNA(Glu) + Diphosphate + AMP (R05578, EC 6.1.1.17). Catalysed by glutamyl-tRNA synthetase: WQO_25820.
2. L-Glutamyl-tRNA(Glu) <=> (S)-4-Amino-5-oxopentanoate. L-Glutamyl-tRNA(Glu) + NADPH + H+ <=> (S)-4-Amino-5-oxopentanoate + tRNA(Glu) + NADP+ (R04109, EC 1.2.1.70). Catalysed by glutamyl-tRNA reductase: WQO_14805.
3. (S)-4-Amino-5-oxopentanoate <=> 5-Aminolevulinate. 5-Aminolevulinate <=> (S)-4-Amino-5-oxopentanoate (R02272, EC 5.4.3.8). Catalysed by glutamate-1-semialdehyde 2,1-aminomutase: WQO_14600.
4. 5-Aminolevulinate <=> Porphobilinogen. 2 5-Aminolevulinate <=> Porphobilinogen + 2 H2O (R00036, EC 4.2.1.24). Catalysed by porphobilinogen synthase: WQO_14790.
5. Porphobilinogen <=> Hydroxymethylbilane. 4 Porphobilinogen + H2O <=> Hydroxymethylbilane + 4 Ammonia (R00084, EC 2.5.1.61). Catalysed by hydroxymethylbilane synthase: WQO_14800, WQO_16665.
6. Hydroxymethylbilane <=> Uroporphyrinogen III. Hydroxymethylbilane <=> Uroporphyrinogen III + H2O (R03165, EC 4.2.1.75). Catalysed by uroporphyrinogen-III synthase: WQO_12665; uroporphyrinogen III methyltransferase / synthase: WQO_14795.
7. Uroporphyrinogen III <=> Coproporphyrinogen III. Uroporphyrinogen III <=> Coproporphyrinogen III + 4 CO2 (R03197, EC 4.1.1.37). Catalysed by uroporphyrinogen decarboxylase: WQO_27875.
8. Coproporphyrinogen III <=> Protoporphyrinogen IX. Coproporphyrinogen III + 2 S-Adenosyl-L-methionine <=> Protoporphyrinogen IX + 2 CO2 + 2 L-Methionine + 2 5'-Deoxyadenosine (R06895, EC 1.3.98.3). Catalysed by oxygen-independent coproporphyrinogen III oxidase: WQO_30825.
9. Protoporphyrinogen IX <=> Protoporphyrin. Protoporphyrinogen IX + 3 Oxygen <=> Protoporphyrin + 3 Hydrogen peroxide (R03222, EC 1.3.3.4). Catalysed by protoporphyrinogen/coproporphyrinogen III oxidase: WQO_27890. Alternatively: Protoporphyrinogen IX + 3 Quinone <=> Protoporphyrin + 3 Hydroquinone (R09489, EC 1.3.5.3). Catalysed by menaquinone-dependent protoporphyrinogen oxidase: WQO_00105, WQO_03540.
10. Protoporphyrin <=> Heme. Protoporphyrin + Fe2+ <=> Heme + 2 H+ (R00310, EC 4.98.1.1). Catalysed by protoporphyrin/coproporphyrin ferrochelatase: WQO_27150.

Histidine biosynthesis, PRPP => histidine (module M00026, complete in this genome)
1. 5-Phospho-alpha-D-ribose 1-diphosphate <=> 1-(5-Phospho-D-ribosyl)-ATP. 1-(5-Phospho-D-ribosyl)-ATP + Diphosphate <=> ATP + 5-Phospho-alpha-D-ribose 1-diphosphate (R01071, EC 2.4.2.17). Catalysed by ATP phosphoribosyltransferase: WQO_04975.
2. 1-(5-Phospho-D-ribosyl)-ATP <=> Phosphoribosyl-AMP. 1-(5-Phospho-D-ribosyl)-ATP + H2O <=> Phosphoribosyl-AMP + Diphosphate (R04035, EC 3.6.1.31). Catalysed by phosphoribosyl-ATP pyrophosphohydrolase: hisE (WQO_04980).
3. Phosphoribosyl-AMP <=> 5-(5-Phospho-D-ribosylaminoformimino)-1-(5-phosphoribosyl)-imidazole-4-carboxamide. Phosphoribosyl-AMP + H2O <=> 5-(5-Phospho-D-ribosylaminoformimino)-1-(5-phosphoribosyl)-imidazole-4-carboxamide (R04037, EC 3.5.4.19). Catalysed by phosphoribosyl-AMP cyclohydrolase: WQO_08005.
4. 5-(5-Phospho-D-ribosylaminoformimino)-1-(5-phosphoribosyl)-imidazole-4-carboxamide <=> N-(5'-Phospho-D-1'-ribulosylformimino)-5-amino-1-(5''-phospho-D-ribosyl)-4-imidazolecarboxamide (R04640, EC 5.3.1.16). Catalysed by phosphoribosyl isomerase A: WQO_08040.
5. N-(5'-Phospho-D-1'-ribulosylformimino)-5-amino-1-(5''-phospho-D-ribosyl)-4-imidazolecarboxamide <=> D-erythro-1-(Imidazol-4-yl)glycerol 3-phosphate. N-(5'-Phospho-D-1'-ribulosylformimino)-5-amino-1-(5''-phospho-D-ribosyl)-4-imidazolecarboxamide + L-Glutamine <=> D-erythro-1-(Imidazol-4-yl)glycerol 3-phosphate + 1-(5'-Phosphoribosyl)-5-amino-4-imidazolecarboxamide + L-Glutamate (R04558, EC 4.3.2.10). Catalysed by imidazole glycerol-phosphate synthase subunit HisF: WQO_08030; imidazole glycerol-phosphate synthase subunit HisH: WQO_08045.
6. D-erythro-1-(Imidazol-4-yl)glycerol 3-phosphate <=> 3-(Imidazol-4-yl)-2-oxopropyl phosphate. D-erythro-1-(Imidazol-4-yl)glycerol 3-phosphate <=> 3-(Imidazol-4-yl)-2-oxopropyl phosphate + H2O (R03457, EC 4.2.1.19). Catalysed by imidazoleglycerol-phosphate dehydratase: WQO_08055.
7. 3-(Imidazol-4-yl)-2-oxopropyl phosphate <=> L-Histidinol phosphate. L-Histidinol phosphate + 2-Oxoglutarate <=> 3-(Imidazol-4-yl)-2-oxopropyl phosphate + L-Glutamate (R03243, EC 2.6.1.9). Catalysed by histidinol-phosphate aminotransferase: WQO_07120, WQO_08060, WQO_17485.
8. L-Histidinol phosphate <=> L-Histidinol. L-Histidinol phosphate + H2O <=> L-Histidinol + Orthophosphate (R03013, EC 3.1.3.15). Catalysed by histidinol-phosphatase: WQO_23940.
9. L-Histidinol <=> L-Histidinal. L-Histidinol + NAD+ <=> L-Histidinal + NADH + H+ (R03012, EC 1.1.1.23). Catalysed by histidinol dehydrogenase: WQO_08065.
10. L-Histidinal <=> L-Histidine. L-Histidinal + H2O + NAD+ <=> L-Histidine + NADH + H+ (R01163, EC 1.1.1.23). Catalysed by histidinol dehydrogenase: WQO_08065.

Lysine biosynthesis, succinyl-DAP pathway, aspartate => lysine (module M00016, complete in this genome)
1. L-Aspartate <=> 4-Phospho-L-aspartate. ATP + L-Aspartate <=> ADP + 4-Phospho-L-aspartate (R00480, EC 2.7.2.4). Catalysed by aspartate kinase: WQO_18895.
2. 4-Phospho-L-aspartate <=> L-Aspartate 4-semialdehyde. L-Aspartate 4-semialdehyde + Orthophosphate + NADP+ <=> 4-Phospho-L-aspartate + NADPH + H+ (R02291, EC 1.2.1.11). Catalysed by aspartate-semialdehyde dehydrogenase: WQO_11020, WQO_18900.
3. L-Aspartate 4-semialdehyde <=> (2S,4S)-4-Hydroxy-2,3,4,5-tetrahydrodipicolinate. L-Aspartate 4-semialdehyde + Pyruvate <=> (2S,4S)-4-Hydroxy-2,3,4,5-tetrahydrodipicolinate + H2O (R10147, EC 4.3.3.7). Catalysed by 4-hydroxy-tetrahydrodipicolinate synthase: WQO_07305, WQO_26635.
4. (2S,4S)-4-Hydroxy-2,3,4,5-tetrahydrodipicolinate <=> 2,3,4,5-Tetrahydrodipicolinate. 2,3,4,5-Tetrahydrodipicolinate + NAD+ + H2O <=> (2S,4S)-4-Hydroxy-2,3,4,5-tetrahydrodipicolinate + NADH + H+ (R04198, EC 1.17.1.8). Catalysed by 4-hydroxy-tetrahydrodipicolinate reductase: WQO_26610. Alternatively: 2,3,4,5-Tetrahydrodipicolinate + NADP+ + H2O <=> (2S,4S)-4-Hydroxy-2,3,4,5-tetrahydrodipicolinate + NADPH + H+ (R04199, EC 1.17.1.8). Catalysed by 4-hydroxy-tetrahydrodipicolinate reductase: WQO_26610.
5. 2,3,4,5-Tetrahydrodipicolinate <=> N-Succinyl-2-L-amino-6-oxoheptanedioate. Succinyl-CoA + 2,3,4,5-Tetrahydrodipicolinate + H2O <=> CoA + N-Succinyl-2-L-amino-6-oxoheptanedioate (R04365, EC 2.3.1.117). Catalysed by 2,3,4,5-tetrahydropyridine-2,6-dicarboxylate N-succinyltransferase: WQO_07310.
6. N-Succinyl-2-L-amino-6-oxoheptanedioate <=> N-Succinyl-LL-2,6-diaminoheptanedioate. N-Succinyl-LL-2,6-diaminoheptanedioate + 2-Oxoglutarate <=> N-Succinyl-2-L-amino-6-oxoheptanedioate + L-Glutamate (R04475, EC 2.6.1.17). Catalysed by acetylornithine/N-succinyldiaminopimelate aminotransferase: WQO_05620; N-succinyldiaminopimelate aminotransferase: WQO_18590.
7. N-Succinyl-LL-2,6-diaminoheptanedioate <=> LL-2,6-Diaminoheptanedioate. N-Succinyl-LL-2,6-diaminoheptanedioate + H2O <=> Succinate + LL-2,6-Diaminoheptanedioate (R02734, EC 3.5.1.18). Catalysed by succinyl-diaminopimelate desuccinylase: WQO_23580.
8. LL-2,6-Diaminoheptanedioate <=> meso-2,6-Diaminoheptanedioate (R02735, EC 5.1.1.7). Catalysed by diaminopimelate epimerase: WQO_26865.
9. meso-2,6-Diaminoheptanedioate <=> L-Lysine. meso-2,6-Diaminoheptanedioate <=> L-Lysine + CO2 (R00451, EC 4.1.1.20). Catalysed by diaminopimelate decarboxylase: WQO_22175, WQO_24600, WQO_31315.

Methionine biosynthesis, aspartate => homoserine => methionine (module M00017, complete in this genome)
1. L-Aspartate <=> 4-Phospho-L-aspartate. Reaction R00480 (WQO_18895), as in step 1 of module M00016.
2. 4-Phospho-L-aspartate <=> L-Aspartate 4-semialdehyde. Reaction R02291 (WQO_11020, WQO_18900), as in step 2 of module M00016.
3. L-Aspartate 4-semialdehyde <=> L-Homoserine. L-Homoserine + NAD+ <=> L-Aspartate 4-semialdehyde + NADH + H+ (R01773, EC 1.1.1.3). Catalysed by homoserine dehydrogenase: WQO_24605. Alternatively: L-Homoserine + NADP+ <=> L-Aspartate 4-semialdehyde + NADPH + H+ (R01775, EC 1.1.1.3). Catalysed by homoserine dehydrogenase: WQO_24605.
4. L-Homoserine <=> O-Succinyl-L-homoserine. Succinyl-CoA + L-Homoserine <=> CoA + O-Succinyl-L-homoserine (R01777, EC 2.3.1.46). Catalysed by homoserine O-acetyltransferase/O-succinyltransferase: WQO_01865.
5. O-Succinyl-L-homoserine <=> L-Cystathionine. O-Succinyl-L-homoserine + L-Cysteine <=> L-Cystathionine + Succinate (R03260, EC 2.5.1.48). Catalysed by cystathionine gamma-synthase: WQO_22575.
6. From the product of step 3: L-Homoserine <=> O-Phospho-L-homoserine. ATP + L-Homoserine <=> ADP + O-Phospho-L-homoserine (R01771, EC 2.7.1.39). Catalysed by homoserine kinase: WQO_24615.
7. O-Phospho-L-homoserine <=> L-Cystathionine. Reaction R13363. No gene is listed for this step.
8. L-Cystathionine <=> L-Homocysteine. L-Cystathionine + H2O <=> L-Homocysteine + Ammonia + Pyruvate (R01286, EC 4.4.1.13). Catalysed by cysteine-S-conjugate beta-lyase: WQO_18390; cysteine-S-conjugate beta-lyase: WQO_18630.
9. L-Homocysteine <=> L-Methionine. 5-Methyltetrahydrofolate + L-Homocysteine <=> Tetrahydrofolate + L-Methionine (R00946, EC 2.1.1.13). Catalysed by 5-methyltetrahydrofolate--homocysteine methyltransferase: WQO_06045. Alternatively: 5-Methyltetrahydropteroyltri-L-glutamate + L-Homocysteine <=> Tetrahydropteroyltri-L-glutamate + L-Methionine (R04405, EC 2.1.1.14). Catalysed by 5-methyltetrahydropteroyltriglutamate--homocysteine methyltransferase: WQO_29265.

Cobalamin biosynthesis, cobyrinate a,c-diamide => cobalamin (module M00122, complete in this genome)
1. Cob(II)yrinate a,c diamide <=> Adenosyl cobyrinate a,c diamide. 2 ATP + 2 Cob(II)yrinate a,c diamide + [Reduced NADPH---hemoprotein reductase] <=> 2 Triphosphate + 2 Adenosyl cobyrinate a,c diamide + [Oxidized NADPH---hemoprotein reductase] (R12184, EC 2.5.1.17). Catalysed by cob(I)alamin adenosyltransferase: WQO_24740; cob(I)alamin adenosyltransferase: WQO_07105.
2. Adenosyl cobyrinate a,c diamide <=> Adenosyl cobyrinate hexaamide. Adenosyl cobyrinate a,c diamide + 4 L-Glutamine + 4 ATP + 4 H2O <=> Adenosyl cobyrinate hexaamide + 4 L-Glutamate + 4 Orthophosphate + 4 ADP (R05225, EC 6.3.5.10). Catalysed by adenosylcobyric acid synthase: WQO_07095.
3. Adenosyl cobyrinate hexaamide <=> Adenosyl cobinamide. ATP + Adenosyl cobyrinate hexaamide + (R)-1-Aminopropan-2-ol <=> ADP + Orthophosphate + Adenosyl cobinamide (R07302, EC 6.3.1.10). Catalysed by adenosylcobinamide-phosphate synthase: WQO_07090.
4. Adenosyl cobinamide <=> Adenosyl cobinamide phosphate. Adenosyl cobinamide + ATP <=> Adenosyl cobinamide phosphate + ADP (R05221, EC 2.7.1.156). Catalysed by adenosylcobinamide kinase / adenosylcobinamide-phosphate guanylyltransferase: WQO_08640. Alternatively: Adenosyl cobinamide + GTP <=> Adenosyl cobinamide phosphate + GDP (R06558, EC 2.7.1.156). Catalysed by adenosylcobinamide kinase / adenosylcobinamide-phosphate guanylyltransferase: WQO_08640.
  Alternative to steps 3-4: Adenosyl cobyrinate hexaamide <=> Adenosyl cobinamide phosphate. Adenosyl cobyrinate hexaamide + D-1-Aminopropan-2-ol O-phosphate + ATP <=> Adenosyl cobinamide phosphate + ADP + Orthophosphate (R06529, EC 6.3.1.10). Catalysed by adenosylcobinamide-phosphate synthase: WQO_07090.
5. Adenosyl cobinamide phosphate <=> Adenosine-GDP-cobinamide. Adenosyl cobinamide phosphate + GTP <=> Adenosine-GDP-cobinamide + Diphosphate (R05222, EC 2.7.7.62). Catalysed by adenosylcobinamide kinase / adenosylcobinamide-phosphate guanylyltransferase: WQO_08640.
6. New starting compound: Dimethylbenzimidazole <=> N1-(5-Phospho-alpha-D-ribosyl)-5,6-dimethylbenzimidazole. Nicotinate D-ribonucleotide + Dimethylbenzimidazole <=> Nicotinate + N1-(5-Phospho-alpha-D-ribosyl)-5,6-dimethylbenzimidazole + H+ (R04148, EC 2.4.2.21). Catalysed by nicotinate-nucleotide--dimethylbenzimidazole phosphoribosyltransferase: WQO_05520, WQO_08645.
7. N1-(5-Phospho-alpha-D-ribosyl)-5,6-dimethylbenzimidazole <=> alpha-Ribazole. N1-(5-Phospho-alpha-D-ribosyl)-5,6-dimethylbenzimidazole + H2O <=> alpha-Ribazole + Orthophosphate (R04594, EC 3.1.3.73). Catalysed by ribonuclease H / adenosylcobalamin/alpha-ribazole phosphatase: WQO_09280.
8. Adenosine-GDP-cobinamide + alpha-Ribazole <=> Cobamide coenzyme. Cobamide coenzyme + GMP <=> Adenosine-GDP-cobinamide + alpha-Ribazole (R05223, EC 2.7.8.26). Catalysed by adenosylcobinamide-GDP ribazoletransferase: WQO_08660.

Riboflavin biosynthesis, plants and bacteria, GTP => riboflavin/FMN/FAD (module M00125, complete in this genome)
1. GTP <=> 2,5-Diamino-6-(5-phospho-D-ribosylamino)pyrimidin-4(3H)-one. GTP + 4 H2O <=> Formate + 2,5-Diamino-6-(5-phospho-D-ribosylamino)pyrimidin-4(3H)-one + 2 Orthophosphate (R00425, EC 3.5.4.25). Catalysed by 3,4-dihydroxy 2-butanone 4-phosphate synthase / GTP cyclohydrolase II: WQO_04990.
2. 2,5-Diamino-6-(5-phospho-D-ribosylamino)pyrimidin-4(3H)-one <=> 5-Amino-6-(5'-phosphoribosylamino)uracil. 2,5-Diamino-6-(5-phospho-D-ribosylamino)pyrimidin-4(3H)-one + H2O <=> 5-Amino-6-(5'-phosphoribosylamino)uracil + Ammonia (R03459, EC 3.5.4.26). Catalysed by diaminohydroxyphosphoribosylaminopyrimidine deaminase / 5-amino-6-(5-phosphoribosylamino)uracil reductase: WQO_05005.
3. 5-Amino-6-(5'-phosphoribosylamino)uracil <=> 5-Amino-6-(5'-phospho-D-ribitylamino)uracil. 5-Amino-6-(5'-phospho-D-ribitylamino)uracil + NADP+ <=> 5-Amino-6-(5'-phosphoribosylamino)uracil + NADPH + H+ (R03458, EC 1.1.1.193). Catalysed by diaminohydroxyphosphoribosylaminopyrimidine deaminase / 5-amino-6-(5-phosphoribosylamino)uracil reductase: WQO_05005.
4. 5-Amino-6-(5'-phospho-D-ribitylamino)uracil <=> 5-Amino-6-(1-D-ribitylamino)uracil. 5-Amino-6-(5'-phospho-D-ribitylamino)uracil + H2O <=> 5-Amino-6-(1-D-ribitylamino)uracil + Orthophosphate (R07280, EC 3.1.3.104). Catalysed by FMN hydrolase / 5-amino-6-(5-phospho-D-ribitylamino)uracil phosphatase: WQO_14280.
5. New starting compound: D-Ribulose 5-phosphate <=> L-3,4-Dihydroxybutan-2-one 4-phosphate. D-Ribulose 5-phosphate <=> L-3,4-Dihydroxybutan-2-one 4-phosphate + Formate (R07281, EC 4.1.99.12). Catalysed by 3,4-dihydroxy 2-butanone 4-phosphate synthase / GTP cyclohydrolase II: WQO_04990.
6. 5-Amino-6-(1-D-ribitylamino)uracil + L-3,4-Dihydroxybutan-2-one 4-phosphate <=> 6,7-Dimethyl-8-(D-ribityl)lumazine. 5-Amino-6-(1-D-ribitylamino)uracil + L-3,4-Dihydroxybutan-2-one 4-phosphate <=> 6,7-Dimethyl-8-(D-ribityl)lumazine + 2 H2O + Orthophosphate (R04457, EC 2.5.1.78). Catalysed by 6,7-dimethyl-8-ribityllumazine synthase: WQO_04985.
7. 6,7-Dimethyl-8-(D-ribityl)lumazine <=> Riboflavin. 2 6,7-Dimethyl-8-(D-ribityl)lumazine <=> Riboflavin + 5-Amino-6-(1-D-ribitylamino)uracil (R00066, EC 2.5.1.9). Catalysed by riboflavin synthase: WQO_05000.
8. Riboflavin <=> FMN. ATP + Riboflavin <=> ADP + FMN (R00549, EC 2.7.1.26). Catalysed by riboflavin kinase / FMN adenylyltransferase: WQO_26480.
9. FMN <=> FAD. ATP + FMN <=> Diphosphate + FAD (R00161, EC 2.7.7.2). Catalysed by riboflavin kinase / FMN adenylyltransferase: WQO_26480.

Gluconeogenesis, oxaloacetate => fructose-6P (module M00003, complete in this genome)
1. Oxaloacetate <=> Phosphoenolpyruvate. GTP + Oxaloacetate <=> GDP + Phosphoenolpyruvate + CO2 (R00431, EC 4.1.1.32). Catalysed by phosphoenolpyruvate carboxykinase (GTP): WQO_22695. Alternatively: ITP + Oxaloacetate <=> IDP + Phosphoenolpyruvate + CO2 (R00726, EC 4.1.1.32). Catalysed by phosphoenolpyruvate carboxykinase (GTP): WQO_22695.
2. Phosphoenolpyruvate <=> 2-Phospho-D-glycerate. Reaction R00658 (eno), as in step 9 of module M00001.
3. 2-Phospho-D-glycerate <=> 3-Phospho-D-glycerate. Reaction R01518 (WQO_15600), as in step 8 of module M00001.
4. 3-Phospho-D-glycerate <=> 3-Phospho-D-glyceroyl phosphate. Reaction R01512 (pgk), as in step 7 of module M00001.
5. 3-Phospho-D-glyceroyl phosphate <=> D-Glyceraldehyde 3-phosphate. Reaction R01061 (WQO_07475, WQO_30900), as in step 6 of module M00001.
6. D-Glyceraldehyde 3-phosphate <=> Glycerone phosphate. Reaction R01015 (WQO_07465), as in step 5 of module M00001.
7. Glycerone phosphate + D-Glyceraldehyde 3-phosphate <=> D-Fructose 1,6-bisphosphate. Reaction R01068 (WQO_18625, WQO_33150), as in step 4 of module M00001.
8. D-Fructose 1,6-bisphosphate <=> D-Fructose 6-phosphate. D-Fructose 1,6-bisphosphate + H2O <=> D-Fructose 6-phosphate + Orthophosphate (R00762, EC 3.1.3.11). Catalysed by fructose-1,6-bisphosphatase II: WQO_23055.

C5 isoprenoid biosynthesis, non-mevalonate pathway (module M00096, complete in this genome)
1. D-Glyceraldehyde 3-phosphate + Pyruvate <=> 1-Deoxy-D-xylulose 5-phosphate. Pyruvate + D-Glyceraldehyde 3-phosphate <=> 1-Deoxy-D-xylulose 5-phosphate + CO2 (R05636, EC 2.2.1.7). Catalysed by 1-deoxy-D-xylulose-5-phosphate synthase: WQO_27820.
2. 1-Deoxy-D-xylulose 5-phosphate <=> 2-C-Methyl-D-erythritol 4-phosphate. 2-C-Methyl-D-erythritol 4-phosphate + NADP+ <=> 1-Deoxy-D-xylulose 5-phosphate + NADPH + H+ (R05688, EC 1.1.1.267). Catalysed by 1-deoxy-D-xylulose-5-phosphate reductoisomerase: WQO_26395.
3. 2-C-Methyl-D-erythritol 4-phosphate <=> 4-(Cytidine 5'-diphospho)-2-C-methyl-D-erythritol. 2-C-Methyl-D-erythritol 4-phosphate + CTP <=> 4-(Cytidine 5'-diphospho)-2-C-methyl-D-erythritol + Diphosphate (R05633, EC 2.7.7.60). Catalysed by 2-C-methyl-D-erythritol 4-phosphate cytidylyltransferase: WQO_15565.
4. 4-(Cytidine 5'-diphospho)-2-C-methyl-D-erythritol <=> 2-Phospho-4-(cytidine 5'-diphospho)-2-C-methyl-D-erythritol. 4-(Cytidine 5'-diphospho)-2-C-methyl-D-erythritol + ATP <=> 2-Phospho-4-(cytidine 5'-diphospho)-2-C-methyl-D-erythritol + ADP (R05634, EC 2.7.1.148). Catalysed by 4-diphosphocytidyl-2-C-methyl-D-erythritol kinase: WQO_13750.
5. 2-Phospho-4-(cytidine 5'-diphospho)-2-C-methyl-D-erythritol <=> 2-C-Methyl-D-erythritol 2,4-cyclodiphosphate. 2-Phospho-4-(cytidine 5'-diphospho)-2-C-methyl-D-erythritol <=> 2-C-Methyl-D-erythritol 2,4-cyclodiphosphate + CMP (R05637, EC 4.6.1.12). Catalysed by 2-C-methyl-D-erythritol 2,4-cyclodiphosphate synthase: WQO_15560.
6. 2-C-Methyl-D-erythritol 2,4-cyclodiphosphate <=> 1-Hydroxy-2-methyl-2-butenyl 4-diphosphate. 2-C-Methyl-D-erythritol 2,4-cyclodiphosphate + 2 Reduced ferredoxin <=> 1-Hydroxy-2-methyl-2-butenyl 4-diphosphate + H2O + 2 Oxidized ferredoxin (R08689, EC 1.17.7.1). Catalysed by (E)-4-hydroxy-3-methylbut-2-enyl-diphosphate synthase: WQO_26405. Alternatively: 1-Hydroxy-2-methyl-2-butenyl 4-diphosphate + H2O + Oxidized flavodoxin <=> 2-C-Methyl-D-erythritol 2,4-cyclodiphosphate + Reduced flavodoxin (R10859, EC 1.17.7.3). Catalysed by (E)-4-hydroxy-3-methylbut-2-enyl-diphosphate synthase: WQO_26405.
7. 1-Hydroxy-2-methyl-2-butenyl 4-diphosphate <=> Isopentenyl diphosphate. 1-Hydroxy-2-methyl-2-butenyl 4-diphosphate + 2 Reduced ferredoxin + 2 H+ <=> Isopentenyl diphosphate + 2 Oxidized ferredoxin + H2O (R05884, EC 1.17.7.4). Catalysed by 4-hydroxy-3-methylbut-2-en-1-yl diphosphate reductase: WQO_23085.
8. Isopentenyl diphosphate <=> Dimethylallyl diphosphate (R01123, EC 5.3.3.2). Catalysed by isopentenyl-diphosphate Delta-isomerase: WQO_30705.

Heme biosynthesis, bacteria, glutamyl-tRNA => coproporphyrin III => heme (module M00926, complete in this genome)
1. L-Glutamyl-tRNA(Glu) <=> (S)-4-Amino-5-oxopentanoate. Reaction R04109 (WQO_14805), as in step 2 of module M00121.
2. (S)-4-Amino-5-oxopentanoate <=> 5-Aminolevulinate. Reaction R02272 (WQO_14600), as in step 3 of module M00121.
3. 5-Aminolevulinate <=> Porphobilinogen. Reaction R00036 (WQO_14790), as in step 4 of module M00121.
4. Porphobilinogen <=> Hydroxymethylbilane. Reaction R00084 (WQO_14800, WQO_16665), as in step 5 of module M00121.
5. Hydroxymethylbilane <=> Uroporphyrinogen III. Reaction R03165 (WQO_12665, WQO_14795), as in step 6 of module M00121.
6. Uroporphyrinogen III <=> Coproporphyrinogen III. Reaction R03197 (WQO_27875), as in step 7 of module M00121.
7. Coproporphyrinogen III <=> Coproporphyrin III. Coproporphyrinogen III + 3 Oxygen <=> Coproporphyrin III + 3 Hydrogen peroxide (R04178, EC 1.3.3.15). Catalysed by protoporphyrinogen/coproporphyrinogen III oxidase: WQO_27890.
8. Coproporphyrin III <=> Fe-coproporphyrin III. Fe-coproporphyrin III + 2 H+ <=> Coproporphyrin III + Fe2+ (R11329, EC 4.99.1.9). Catalysed by protoporphyrin/coproporphyrin ferrochelatase: WQO_27150.
9. Fe-coproporphyrin III <=> Heme. Fe-coproporphyrin III + 2 Hydrogen peroxide <=> Heme + 2 CO2 + 4 H2O (R11522, EC 1.3.98.5). Catalysed by hydrogen peroxide-dependent heme synthase: WQO_27895.

Deoxyribonucleotide biosynthesis, ADP/GDP/CDP/UDP => dATP/dGTP/dCTP/dUTP (module M00053, complete in this genome)
1. ADP <=> dADP. dADP + Thioredoxin disulfide + H2O <=> Thioredoxin + ADP (R02017, EC 1.17.4.1). Catalysed by ribonucleoside-diphosphate reductase alpha chain: WQO_24040, WQO_26930; ribonucleoside-diphosphate reductase beta chain: WQO_24035.
2. dADP <=> dATP. ATP + dADP <=> ADP + dATP (R01137, EC 2.7.4.6). Catalysed by nucleoside-diphosphate kinase: WQO_10820.
3. New starting compound: GDP <=> dGDP. dGDP + Thioredoxin disulfide + H2O <=> GDP + Thioredoxin (R02019, EC 1.17.4.1). Catalysed by ribonucleoside-diphosphate reductase alpha chain: WQO_24040, WQO_26930; ribonucleoside-diphosphate reductase beta chain: WQO_24035.
4. dGDP <=> dGTP. ATP + dGDP <=> ADP + dGTP (R01857, EC 2.7.4.6). Catalysed by nucleoside-diphosphate kinase: WQO_10820.
5. New starting compound: CDP <=> dCDP. dCDP + Thioredoxin disulfide + H2O <=> Thioredoxin + CDP (R02024, EC 1.17.4.1). Catalysed by ribonucleoside-diphosphate reductase alpha chain: WQO_24040, WQO_26930; ribonucleoside-diphosphate reductase beta chain: WQO_24035.
6. dCDP <=> dCTP. ATP + dCDP <=> ADP + dCTP (R02326, EC 2.7.4.6). Catalysed by nucleoside-diphosphate kinase: WQO_10820.
7. New starting compound: UDP <=> dUDP. dUDP + Thioredoxin disulfide + H2O <=> Thioredoxin + UDP (R02018, EC 1.17.4.1). Catalysed by ribonucleoside-diphosphate reductase alpha chain: WQO_24040, WQO_26930; ribonucleoside-diphosphate reductase beta chain: WQO_24035.
8. dUDP <=> dUTP. ATP + dUDP <=> ADP + dUTP (R02331, EC 2.7.4.6). Catalysed by nucleoside-diphosphate kinase: WQO_10820.

Siroheme biosynthesis, glutamyl-tRNA => siroheme (module M00846, complete in this genome)
1. L-Glutamyl-tRNA(Glu) <=> (S)-4-Amino-5-oxopentanoate. Reaction R04109 (WQO_14805), as in step 2 of module M00121.
2. (S)-4-Amino-5-oxopentanoate <=> 5-Aminolevulinate. Reaction R02272 (WQO_14600), as in step 3 of module M00121.
3. 5-Aminolevulinate <=> Porphobilinogen. Reaction R00036 (WQO_14790), as in step 4 of module M00121.
4. Porphobilinogen <=> Hydroxymethylbilane. Reaction R00084 (WQO_14800, WQO_16665), as in step 5 of module M00121.
5. Hydroxymethylbilane <=> Uroporphyrinogen III. Reaction R03165 (WQO_12665, WQO_14795), as in step 6 of module M00121.
6. Uroporphyrinogen III <=> Precorrin 2. 2 S-Adenosyl-L-methionine + Uroporphyrinogen III <=> 2 S-Adenosyl-L-homocysteine + Precorrin 2 (R03194, EC 2.1.1.107). Catalysed by uroporphyrin-III C-methyltransferase / precorrin-2 dehydrogenase / sirohydrochlorin ferrochelatase: WQO_05515; uroporphyrinogen III methyltransferase / synthase: WQO_14795.
7. Precorrin 2 <=> Sirohydrochlorin. Precorrin 2 + NAD+ <=> Sirohydrochlorin + NADH + H+ (R03947, EC 1.3.1.76). Catalysed by uroporphyrin-III C-methyltransferase / precorrin-2 dehydrogenase / sirohydrochlorin ferrochelatase: WQO_05515.
8. Sirohydrochlorin <=> Siroheme. Siroheme + 2 H+ <=> Fe2+ + Sirohydrochlorin (R02864, EC 4.99.1.4). Catalysed by uroporphyrin-III C-methyltransferase / precorrin-2 dehydrogenase / sirohydrochlorin ferrochelatase: WQO_05515.

UDP-MurNAc biosynthesis, Fru-6P => UDP-MurNAc (module M00995, complete in this genome)
1. D-Fructose 6-phosphate <=> D-Glucosamine 6-phosphate. L-Glutamine + D-Fructose 6-phosphate <=> L-Glutamate + D-Glucosamine 6-phosphate (R00768, EC 2.6.1.16). Catalysed by glutamine---fructose-6-phosphate transaminase (isomerizing): WQO_11815, WQO_21625, WQO_24095.
2. D-Glucosamine 6-phosphate <=> alpha-D-Glucosamine 1-phosphate. alpha-D-Glucosamine 1-phosphate <=> D-Glucosamine 6-phosphate (R02060, EC 5.4.2.10). Catalysed by phosphoglucosamine mutase: WQO_21540.
3. alpha-D-Glucosamine 1-phosphate <=> N-Acetyl-alpha-D-glucosamine 1-phosphate. Acetyl-CoA + alpha-D-Glucosamine 1-phosphate <=> CoA + N-Acetyl-alpha-D-glucosamine 1-phosphate (R05332, EC 2.3.1.157). Catalysed by bifunctional UDP-N-acetylglucosamine pyrophosphorylase / glucosamine-1-phosphate N-acetyltransferase: glmU (WQO_13615).
4. N-Acetyl-alpha-D-glucosamine 1-phosphate <=> UDP-N-acetyl-alpha-D-glucosamine. UTP + N-Acetyl-alpha-D-glucosamine 1-phosphate <=> Diphosphate + UDP-N-acetyl-alpha-D-glucosamine (R00416, EC 2.7.7.23). Catalysed by bifunctional UDP-N-acetylglucosamine pyrophosphorylase / glucosamine-1-phosphate N-acetyltransferase: glmU.
5. UDP-N-acetyl-alpha-D-glucosamine <=> UDP-N-acetyl-3-(1-carboxyvinyl)-D-glucosamine. Phosphoenolpyruvate + UDP-N-acetyl-alpha-D-glucosamine <=> UDP-N-acetyl-3-(1-carboxyvinyl)-D-glucosamine + Orthophosphate (R00660, EC 2.5.1.7). Catalysed by UDP-N-acetylglucosamine 1-carboxyvinyltransferase: WQO_12610, WQO_27730.
6. UDP-N-acetyl-3-(1-carboxyvinyl)-D-glucosamine <=> UDP-N-acetylmuramate. UDP-N-acetylmuramate + NAD+ <=> UDP-N-acetyl-3-(1-carboxyvinyl)-D-glucosamine + NADH + H+ (R03191, EC 1.3.1.98). Catalysed by UDP-N-acetylmuramate dehydrogenase: WQO_21255. Alternatively: UDP-N-acetylmuramate + NADP+ <=> UDP-N-acetyl-3-(1-carboxyvinyl)-D-glucosamine + NADPH + H+ (R03192, EC 1.3.1.98). Catalysed by UDP-N-acetylmuramate dehydrogenase: WQO_21255.

Glyoxylate cycle (module M00012, complete in this genome)
1. Acetyl-CoA + Oxaloacetate <=> Citrate. Reaction R00351 (WQO_11395, WQO_20330, WQO_27050, WQO_27055), as in step 1 of module M00009.
2. Citrate <=> cis-Aconitate. Reaction R01325 (acnA), as in step 2 of module M00009.
3. cis-Aconitate <=> Isocitrate. Reaction R01900 (acnA), as in step 2 of module M00009.
4. Isocitrate <=> Glyoxylate. Isocitrate <=> Succinate + Glyoxylate (R00479, EC 4.1.3.1). Catalysed by isocitrate/methylisocitrate lyase: WQO_01395.
5. Acetyl-CoA + Glyoxylate <=> (S)-Malate. (S)-Malate + CoA <=> Acetyl-CoA + H2O + Glyoxylate (R00472, EC 2.3.3.9). Catalysed by malate synthase: WQO_01390, WQO_28765.
6. (S)-Malate <=> Oxaloacetate. Reaction R00342 (WQO_22020), as in step 10 of module M00009.

Lycopene biosynthesis, geranylgeranyl-PP => lycopene (module M00097, complete in this genome)
1. Geranylgeranyl diphosphate <=> Prephytoene diphosphate. 2 Geranylgeranyl diphosphate <=> Diphosphate + Prephytoene diphosphate (R02065, EC 2.5.1.32). Catalysed by 15-cis-phytoene synthase: WQO_01595, WQO_30765.
2. Prephytoene diphosphate <=> 15-cis-Phytoene. Prephytoene diphosphate <=> Diphosphate + 15-cis-Phytoene (R04218, EC 2.5.1.32). Catalysed by 15-cis-phytoene synthase: WQO_01595, WQO_30765.
3. 15-cis-Phytoene <=> 15,9'-dicis-Phytofluene. Reaction R09653. No gene is listed for this step.
4. 15,9'-dicis-Phytofluene <=> 9,15,9'-tricis-zeta-Carotene. Reaction R09654. No gene is listed for this step.
5. 9,15,9'-tricis-zeta-Carotene <=> 9,9'-dicis-zeta-Carotene. Reaction R09655. No gene is listed for this step.
6. 9,9'-dicis-zeta-Carotene <=> 7,9,9'-tricis-Neurosporene. Reaction R09656. No gene is listed for this step.
7. 7,9,9'-tricis-Neurosporene <=> 7,9,7',9'-tetracis-Lycopene. Reaction R09658. No gene is listed for this step.
8. 7,9,7',9'-tetracis-Lycopene <=> Lycopene. Reaction R07512. No gene is listed for this step.
9. From the product of step 2: 15-cis-Phytoene <=> all-trans-Phytofluene. 15-cis-Phytoene + Acceptor <=> all-trans-Phytofluene + Reduced acceptor (R09692, EC 1.3.99.28, 1.3.99.29, 1.3.99.31). Catalysed by phytoene desaturase: WQO_01590, WQO_03630.
10. all-trans-Phytofluene <=> all-trans-zeta-Carotene. all-trans-Phytofluene + Acceptor <=> all-trans-zeta-Carotene + Reduced acceptor (R04787, EC 1.3.99.28, 1.3.99.29, 1.3.99.31). Catalysed by phytoene desaturase: WQO_01590, WQO_03630.
11. all-trans-zeta-Carotene <=> all-trans-Neurosporene. all-trans-zeta-Carotene + Reduced acceptor + Oxygen <=> all-trans-Neurosporene + 2 H2O + Acceptor (R04798, EC 1.3.99.26, 1.3.99.28, 1.3.99.31). Catalysed by phytoene desaturase: WQO_01590, WQO_03630.
12. all-trans-Neurosporene <=> Lycopene. all-trans-Neurosporene + Reduced acceptor + Oxygen <=> Lycopene + Acceptor + 2 H2O (R04800, EC 1.3.99.26, 1.3.99.31). Catalysed by phytoene desaturase: WQO_01590, WQO_03630.

Purine degradation, xanthine => urea (module M00546, complete in this genome)
1. Xanthine <=> Urate. Xanthine + NAD+ + H2O <=> Urate + NADH + H+ (R02103, EC 1.17.1.4). Catalysed by xanthine dehydrogenase YagR molybdenum-binding subunit: WQO_01215, WQO_02900; xanthine dehydrogenase YagS FAD-binding subunit: WQO_01220, WQO_02905; xanthine dehydrogenase YagT iron-sulfur-binding subunit: WQO_01225, WQO_02910.
2. Urate <=> 5-Hydroxyisourate. Urate + Oxygen + H2O <=> 5-Hydroxyisourate + Hydrogen peroxide (R02106, EC 1.7.3.3). Catalysed by urate oxidase: WQO_28725.
